Gut microbiome atlas model msp_1205: Lysine degradation
Organism: Comamonas kerstersii (metagenomic species pangenome msp_1205)
4 reactions.
The model file names no subsystems; reactions are grouped by the subsystem or pathway that their identifiers have in BiGG, VMH, KEGG or MetaCyc, so a group may be only a fragment of its pathway.

reaction | equation | compartment | EC | gene rule | PMID
L-Lysine carboxy-lyase | L-Lysine + H+ → CO2 + Cadaverine | cytosol | 4.1.1.18 | - | -
Butanoyl-CoA:acetoacetate CoA-transferase | Butyryl-CoA + Acetoacetate ⇌ Butyrate + Acetoacetyl-CoA | cytosol | 2.8.3.9 | - | -
glutarate-semialdehyde:NAD+ oxidoreductase | H2O + NAD + 5-Oxopentanoate → NADH + 2 H+ + Glutarate | cytosol | 1.2.1.20 | - | -
5,10-Methylenetetrahydrofolate:glycine hydroxymethyltransferase | Glycine + 4-Trimethylammoniobutanal ⇌ 3-Hydroxy-N6,N6,N6-trimethyl-L-lysine | cytosol | 2.1.2.1, 4.1.2.- | - | -